# Sphingolipid metabolism - Vibrio vulnificus MO6-24/O
KEGG pathway vvm00600
Organism: Vibrio vulnificus MO6-24/O (Prokaryotes > Bacteria > other Gammaproteobacteria > Vibrio)
Derived from the reference map by orthology, which does not show that the pathway is active here.
Only part of this genome's gene assignments is listed here.
Class: Metabolism > Lipid metabolism

Reactions
  Digalactosylceramide => Galactosylceramide. Digalactosylceramide + H2O <=> Galactosylceramide + D-Galactose (R04019, EC 3.2.1.22). Catalysed by alpha-galactosidase: VVMO6_01835, VVMO6_03138.
  Lactosylceramide => Glucosylceramide. Lactosylceramide + H2O <=> Glucosylceramide + D-Galactose (R03355, EC 3.2.1.23). Catalysed by beta-galactosidase: VVMO6_03137.
  Gangliotriaosylceramide-II3 sulfate => Lactosylceramide sulfate. Gangliotriaosylceramide-II3 sulfate + H2O <=> Lactosylceramide sulfate + N-Acetyl-D-galactosamine (R12963, EC 3.2.1.52). Catalysed by hexosaminidase: VVMO6_00563, VVMO6_02282, VVMO6_04050.
  Globoside => alpha-D-Galactosyl-(1->4)-beta-D-galactosyl-(1->4)-beta-D-glucosyl-(1<->1)-ceramide. alpha-D-Galactosyl-(1->4)-beta-D-galactosyl-(1->4)-beta-D-glucosyl-(1<->1)-ceramide + N-Acetyl-D-galactosamine <=> Globoside + H2O (R04184, EC 3.2.1.52). Catalysed by hexosaminidase: VVMO6_00563, VVMO6_02282, VVMO6_04050.
  alpha-D-Galactosyl-(1->4)-beta-D-galactosyl-(1->4)-beta-D-glucosyl-(1<->1)-ceramide => Lactosylceramide. alpha-D-Galactosyl-(1->4)-beta-D-galactosyl-(1->4)-beta-D-glucosyl-(1<->1)-ceramide + H2O <=> D-Galactose + Lactosylceramide (R03618, EC 3.2.1.22). Catalysed by alpha-galactosidase: VVMO6_01835, VVMO6_03138.
  N-Acetyl-D-galactosaminyl-(N-acetylneuraminyl)-D-galactosyl-D-glucosylceramide => GM3. N-Acetyl-D-galactosaminyl-(N-acetylneuraminyl)-D-galactosyl-D-glucosylceramide + H2O <=> GM3 + N-Acetyl-D-galactosamine (R04586, EC 3.2.1.52). Catalysed by hexosaminidase: VVMO6_00563, VVMO6_02282, VVMO6_04050.
  GA2 => Lactosylceramide. GA2 + H2O <=> Lactosylceramide + N-Acetyl-D-galactosamine (R03492, EC 3.2.1.52). Catalysed by hexosaminidase: VVMO6_00563, VVMO6_02282, VVMO6_04050.
